# De Novo Triacylglycerol Biosynthesis TG(14:0/20:4(8Z,11Z,14Z,17Z)/20:3(8Z,11Z,14Z)) (SMP0032502, PW033402)

Organism: Homo sapiens
Category: Metabolic

## Summary
A triglyceride (TG, triacylglycerol, TAG, or triacylglyceride) is an ester derived from glycerol and three fatty acids. Triglycerides are the main constituents of body fat in humans and other animals, as well as vegetable fat. They are also present in the blood to enable the bidirectional transference of adipose fat and blood glucose from the liver, and are a major component of human skin oils. (Wikipedia) De novo biosynthesis of triglycerides is also known as the phosphatidic acid pathway, and it is mainly associated with the liver and adipose tissue. All membrane-localized enzymes are coloured dark green in the image. First, dihydroxyacetone phosphate (or glycerone phosphate) from glycolysis is used by the cytosolic enzyme glycerol-3-phosphate dehydrogenase [NAD(+)] to synthesize sn-glycerol 3-phosphate. Second, the mitochondrial outer membrane enzyme glycerol-3-phosphate acyltransferase esterifies an acyl-group to the sn-1 position of sn-glycerol 3-phosphate to form 1-acyl-sn-glycerol 3-phosphate (lysophosphatidic acid or LPA). The next three steps are localized to the endoplasmic reticulum membrane. The enzyme 1-acyl-sn-glycerol-3-phosphate acyltransferase converts LPA into phosphatidic acid (1,2-diacyl-sn-glycerol 3-phosphate) by esterifying an acyl-group to the sn-2 position of the glycerol backbone. Next, magnesium-dependent phosphatidate phosphatase catalyzes the conversion of phosphatidic acid into diacylglycerol. Last, the enzyme diacylglycerol O-acyltransferase synthesizes triacylglycerol from diacylglycerol and a fatty acyl-CoA.

## Proteins
Glycerol-3-phosphate acyltransferase 1, mitochondrial (GPAM, Q9HCL2); Glycerol-3-phosphate dehydrogenase [NAD(+)], cytoplasmic (GPD1, P21695); 1-acyl-sn-glycerol-3-phosphate acyltransferase alpha (AGPAT1, Q99943); Diacylglycerol O-acyltransferase 1 (DGAT1, O75907); Phosphatidate phosphatase LPIN1 (LPIN1, Q14693)

## Metabolites
Coenzyme A; DG(14:0/20:4(8Z,11Z,14Z,17Z)/0:0); Dihomo-gamma-Linolenoyl-CoA; Dihydroxyacetone phosphate; Eicosatetraenoyl-CoA; Glycerol 3-phosphate; Hydrogen Ion; LPA(14:0/0:0); NAD; NADH; PA(14:0/20:4(8Z,11Z,14Z,17Z)); Phosphate; TG(14:0/20:4(8Z,11Z,14Z,17Z)/20:3(8Z,11Z,14Z)); Tetradecanoyl-CoA; Water

## Steps
1. NADH + Dihydroxyacetone phosphate + Hydrogen Ion => NAD + Glycerol 3-phosphate; catalyst: Glycerol-3-phosphate dehydrogenase [NAD(+)], cytoplasmic (GPD1)
2. Tetradecanoyl-CoA + Glycerol 3-phosphate => Coenzyme A + LPA(14:0/0:0); catalyst: Glycerol-3-phosphate acyltransferase 1, mitochondrial (GPAM)
3. LPA(14:0/0:0) + Eicosatetraenoyl-CoA => Coenzyme A + PA(14:0/20:4(8Z,11Z,14Z,17Z)); catalyst: 1-acyl-sn-glycerol-3-phosphate acyltransferase alpha (AGPAT1)
4. Water + PA(14:0/20:4(8Z,11Z,14Z,17Z)) => DG(14:0/20:4(8Z,11Z,14Z,17Z)/0:0) + Phosphate; catalyst: Phosphatidate phosphatase LPIN1 (LPIN1)
5. DG(14:0/20:4(8Z,11Z,14Z,17Z)/0:0) + Dihomo-gamma-Linolenoyl-CoA => Coenzyme A + TG(14:0/20:4(8Z,11Z,14Z,17Z)/20:3(8Z,11Z,14Z)); catalyst: Diacylglycerol O-acyltransferase 1 (DGAT1)

## Linked pathways
Glycolysis via Dihydroxyacetone phosphate

## References
PMID 18238778, PMID 21873652, PMID 16214399, PMID 8944226, PMID 24549054, PMID 7772607, PMID 14702039, PMID 17974005